Chloroalkane and chloroalkene degradation in Stenotrophomonas maltophilia (strain R551-3)
Subsystem of Path2Models BMID000000141139, a genome-scale metabolic model of Stenotrophomonas maltophilia (strain R551-3). It holds 10 reactions and 5 genes.
The model assigns no subsystems; reactions are grouped by the KEGG pathway of their KEGG reaction, so a group may be only a fragment of its pathway. Arrows are two-way because the pipeline did not curate directions.

1. trans-1,3-Dichloropropene chlorohydrolase, EC 3.8.1.5
   H2O + (E)-1,3-dichloropropene <-> H(+) + Cl(-) + 3-chloroprop-2-en-1-ol  (intracellular)
   Genes: Smal_0168

2. trans-3-Chloro-2-propene-1-ol:NAD+ oxidoreductase, EC 1.1.1.1
   H(+) + NADH(2-) + trans-3-Chloroallyl aldehyde <-> 3-chloroprop-2-en-1-ol + NAD(+)  (intracellular)
   Genes: Smal_0028 or Smal_3387

3. cis-3-chloro-2-propene-1-ol:NAD+ oxidoreductase, EC 1.1.1.1
   H(+) + NADH(2-) + cis-3-Chloroallyl aldehyde <-> cis-3-chloroprop-2-en-1-ol + NAD(+)  (intracellular)
   Genes: Smal_0028 or Smal_3387

4. cis-1,3-Dichloropropene chlorohydrolase, EC 3.8.1.5
   H2O + (Z)-1,3-dichloropropene <-> H(+) + Cl(-) + cis-3-chloroprop-2-en-1-ol  (intracellular)
   Genes: Smal_0168

5. 1,2-Dichloroethane halidohydrolase, EC 3.8.1.5
   H2O + 1,2-dichloroethane <-> H(+) + 2-chloroethanol + Cl(-)  (intracellular)
   Genes: Smal_0168

6. toluene dioxygenase, EC 1.14.12.11
   4 H(+) + 3 Cl(-) + glyoxylate + NAD(+) <-> H(+) + NADH(2-) + trichloroethene + H2O + dioxygen  (intracellular)
   Genes: Smal_0994

7. toluene dioxygenase, EC 1.14.12.11
   5 H(+) + 2 formate + 3 Cl(-) + NAD(+) <-> H(+) + NADH(2-) + trichloroethene + 2 H2O + dioxygen  (intracellular)
   Genes: Smal_0994

8. Chloroacetaldehyde:NAD+ oxidoreductase, EC 1.2.1.-, 1.2.1.3
   2 H(+) + NADH(2-) + chloroacetate <-> chloroacetaldehyde + H2O + NAD(+)  (intracellular)
   Genes: Smal_1728

9. R05237, EC 1.2.1.3
   H2O + trans-3-Chloroallyl aldehyde <-> 2 H(+) + 3-chloroacrylate  (intracellular)
   Genes: Smal_1728

10. R05238, EC 1.2.1.3
   H2O + cis-3-Chloroallyl aldehyde <-> 2 H(+) + cis-3-Chloroacrylic acid  (intracellular)
   Genes: Smal_1728